bg11-EX_photon_e:95.61-rnase_mutant_30Context_Model (extrevaro/e-merlin): Arginine and proline metabolism
Organism: an organism or community that the file does not name
26 reactions and 23 genes.
The model file names no subsystems; reactions are grouped by the subsystem or pathway that their identifiers have in BiGG, VMH, KEGG or MetaCyc, so a group may be only a fragment of its pathway.

- N2-Acetyl-L-ornithine + 2-Oxoglutarate <-> L-Glutamate + N-Acetyl-L-glutamate 5-semialdehyde in the cytosol. Acetylornithine transaminase (EC 2.6.1.11), encoded by SGL_RS04875.
- Nicotinamide adenine dinucleotide phosphate + Phosphate + N-Acetyl-L-glutamate 5-semialdehyde <-> H+ + Nicotinamide adenine dinucleotide phosphate - reduced + N-Acetyl-L-glutamyl 5-phosphate in the cytosol. N-acetyl-g-glutamyl-phosphate reductase (EC 1.2.1.38), encoded by SGL_RS15325.
- Acetyl-CoA + L-Glutamate -> H+ + N-Acetyl-L-glutamate + Coenzyme A in the cytosol. N-acetylglutamate synthase (EC 2.3.1.1), encoded by SGL_RS10330.
- ATP C10H12N5O13P3 + N-Acetyl-L-glutamate -> ADP C10H12N5O10P2 + N-Acetyl-L-glutamyl 5-phosphate in the cytosol. Acetylglutamate kinase (EC 2.7.2.8), encoded by SGL_RS05885.
- ATP C10H12N5O13P3 + L-Glutamate -> ADP C10H12N5O10P2 + L-Glutamate 5-phosphate in the cytosol. Glutamate 5-kinase (EC 2.7.2.11), encoded by SGL_RS04550.
- H+ + Nicotinamide adenine dinucleotide phosphate - reduced + L-Glutamate 5-phosphate -> Nicotinamide adenine dinucleotide phosphate + Phosphate + L-Glutamate 5-semialdehyde in the cytosol. Glutamate-5-semialdehyde dehydrogenase (EC 1.2.1.41), encoded by SGL_RS14025 or SGL_RS14505.
- L-Glutamate 5-semialdehyde -> H2O + H+ + 1-Pyrroline-5-carboxylate in the cytosol. L-glutamate 5-semialdehyde dehydratase (spontaneous), no gene assigned.
- 2 H+ + Nicotinamide adenine dinucleotide phosphate - reduced + 1-Pyrroline-5-carboxylate -> Nicotinamide adenine dinucleotide phosphate + L-Proline in the cytosol. Pyrroline-5-carboxylate reductase (EC 1.5.1.2), encoded by SGL_RS17305.
- 2 H+ + Nicotinamide adenine dinucleotide - reduced + 1-Pyrroline-5-carboxylate -> Nicotinamide adenine dinucleotide + L-Proline in the cytosol. Pyrroline-5-carboxylate reductase(nadh) (EC 1.5.1.2, 1.5.99.8), encoded by SGL_RS17305.
- H2O + 2 ATP C10H12N5O13P3 + Bicarbonate + L-Glutamine -> 2 ADP C10H12N5O10P2 + 2 H+ + Phosphate + L-Glutamate + Carbamoyl phosphate in the cytosol. Carbamoyl-phosphate synthase (glutamine-hydrolysing) (EC 6.3.5.5), encoded by SGL_RS03590 and SGL_RS14530 and SGL_RS17390.
- Carbamoyl phosphate + Ornithine <-> H+ + Phosphate + L-Citrulline in the cytosol. Ornithine carbamoyltransferase (EC 2.1.3.3), encoded by SGL_RS16800.
- ATP C10H12N5O13P3 + L-Aspartate + L-Citrulline -> H+ + Diphosphate + AMP C10H12N5O7P + N(omega)-(L-Arginino)succinate in the cytosol. Argininosuccinate synthase (EC 6.3.4.5), encoded by SGL_RS18195.
- N(omega)-(L-Arginino)succinate <-> Fumarate + L-Arginine in the cytosol. Argininosuccinate lyase (EC 4.3.2.1), encoded by SGL_RS05520.
- H+ + L-Arginine -> Agmatine + CO2 in the cytosol. Arginine decarboxylase (EC 4.1.1.19), encoded by SGL_RS01915 and SGL_RS17330.
- H2O + Agmatine -> Putrescine + Urea CH4N2O in the cytosol. Agmatinase (EC 3.5.3.11), encoded by SGL_RS02550.
- Putrescine + S-Adenosylmethioninamine -> H+ + 5-Methylthioadenosine + Spermidine in the cytosol. Spermidine synthase (EC 2.5.1.16), no gene assigned.
- Phosphate + 5-Methylthioadenosine -> Adenine + 5-Methylthio-5-deoxy-D-ribose 1-phosphate in the cytosol. 5  methylthioadenosine phosphorylase (EC 2.4.2.28), encoded by SGL_RS12240.
- 5-Methylthio-5-deoxy-D-ribose 1-phosphate -> 5-Methylthio-5-deoxy-D-ribulose 1-phosphate in the cytosol. 5-methylthioribose-1-phosphate isomerase (EC 5.3.1.23), encoded by SGL_RS12395.
- H2O + 4 Guanidinobutanamide C5H13N4O -> Ammonium + 4 Guanidinobutanoate C5H11N3O2 in the cytosol. GUANIDINOBUTANAMIDE-NH3-RXN (EC 3.5.1.4), encoded by SGL_RS15160.
- 2-Oxoglutarate + L erythro 4 Hydroxyglutamate C5H8NO5 -> L-Glutamate + 4 Hydroxy 2 oxoglutarate C5H4O6 in the cytosol. L erythro 4 Hydroxyglutamate2 oxoglutarate aminotransferase (EC 2.6.1.23), encoded by SGL_RS13785 or SGL_RS16530.
- 2 H+ + Nicotinamide adenine dinucleotide - reduced + L 1 Pyrroline 3 hydroxy 5 carboxylate C5H6NO3 -> Nicotinamide adenine dinucleotide + Trans 4 Hydroxy L proline C5H9NO3 in the cytosol. L hydroxyproline reductase  NAD (EC 1.5.1.12, 1.5.1.2), encoded by SGL_RS17305.
- 2 H+ + Nicotinamide adenine dinucleotide phosphate - reduced + L 1 Pyrroline 3 hydroxy 5 carboxylate C5H6NO3 -> Nicotinamide adenine dinucleotide phosphate + Trans 4 Hydroxy L proline C5H9NO3 in the cytosol. L hydroxyproline reductase  NADP (EC 1.5.1.12, 1.5.1.2), encoded by SGL_RS17305.
- 2-Oxoglutarate + Ornithine -> L-Glutamate + L-Glutamate 5-semialdehyde in the cytosol. Ornithine transaminase (EC 2.6.1.13), encoded by SGL_RS04875.
- H+ + S-Adenosyl-L-methionine -> CO2 + S-Adenosylmethioninamine in the cytosol. Adenosylmethionine decarboxylase (EC 4.1.1.50), no gene assigned.
- 4-Aminobutanoate + 2-Oxoglutarate -> L-Glutamate + Succinic semialdehyde in the cytosol. 4-aminobutyrate transaminase (EC 2.6.1.19), encoded by SGL_RS04875.
- H2O + Nicotinamide adenine dinucleotide phosphate + Succinic semialdehyde <-> 2 H+ + Nicotinamide adenine dinucleotide phosphate - reduced + Succinate in the cytosol. Succinate-semialdehyde dehydrogenase (NADP) (EC 1.2.1.16, 1.2.1.79), encoded by SGL_RS12900.

Genes: SGL_RS05520, SGL_RS01915, SGL_RS17330, SGL_RS18195, SGL_RS04875, SGL_RS05885, SGL_RS03590, SGL_RS14530, SGL_RS17390, SGL_RS10330, SGL_RS02550, SGL_RS15325, SGL_RS15160, SGL_RS13785, SGL_RS16530, SGL_RS04550, SGL_RS14025, SGL_RS14505, SGL_RS17305, SGL_RS16800, SGL_RS12900, SGL_RS12240, SGL_RS12395